Pseudomonas_E_iridis_S13_bc10__testmultiplegenomes_RAST_fbamodel_SEED_model (TheMEMOLab/SalmonMicrobialGenomeAtlas_SMGA): Lysine biosynthesis
Organism: an organism or community that the file does not name
12 reactions and 11 genes.
The model file names no subsystems; reactions are grouped by the subsystem or pathway that their identifiers have in BiGG, VMH, KEGG or MetaCyc, so a group may be only a fragment of its pathway.

1. rxn03012 (rxn03012_c0), EC 3.5.99.-
   L-2-Amino-6-oxopimelate => H2O + H+ + tetrahydrodipicolinate  (cytosol_0)
   Genes: unknown gene

2. Succinyl CoA 2 3 4 5 tetrahydropyridine 2 6 dicarboxylate N succinyltransferase (rxn03031_c0), EC 2.3.1.117
   H2O + Succinyl-CoA + tetrahydrodipicolinate => CoA + N-Succinyl-L-2-amino-6-oxopimelate  (cytosol_0)
   Genes: Pseudomonas_E_iridis_S13_bc10__testmultiplegenomes.RAST.CDS.3346

3. N Succinyl L 2 6 diaminoheptanedioate 2 oxoglutarate amino transferase (rxn03087_c0), EC 2.6.1.17
   2-Oxoglutarate + N-Succinyl-L-2,6-diaminopimelate <=> L-Glutamate + N-Succinyl-L-2-amino-6-oxopimelate  (cytosol_0)
   Genes: Pseudomonas_E_iridis_S13_bc10__testmultiplegenomes.RAST.CDS.3341

4. 2,3,4,5-Tetrahydrodipicolinate:NADP+ oxidoreductase (rxn02929_c0), EC 1.3.1.26
   NADP + tetrahydrodipicolinate <=> NADPH + H+ + Dihydrodipicolinate  (cytosol_0)
   Genes: Pseudomonas_E_iridis_S13_bc10__testmultiplegenomes.RAST.CDS.3690

5. 2,3,4,5-tetrahydrodipicolinate:NADP+ 4-oxidoreductase (rxn39452_c0)
   H2O + NADP + tetrahydrodipicolinate <=> NADPH + H+ + (2S,4S)-4-Hydroxy-2,3,4,5-tetrahydrodipicolinate  (cytosol_0)
   Genes: Pseudomonas_E_iridis_S13_bc10__testmultiplegenomes.RAST.CDS.3690

6. L-aspartate-4-semialdehyde hydro-lyase [adding pyruvate and cyclizing; (2S,4S)-4-hydroxy-2,3,4,5-tetrahydrodipicolinate-forming] (rxn40037_c0), EC 4.3.3.7
   Pyruvate + L-Aspartate4-semialdehyde <=> H2O + H+ + (2S,4S)-4-Hydroxy-2,3,4,5-tetrahydrodipicolinate  (cytosol_0)
   Genes: Pseudomonas_E_iridis_S13_bc10__testmultiplegenomes.RAST.CDS.3084

7. 2,3,4,5-tetrahydrodipicolinate:NAD+ 4-oxidoreductase (rxn39451_c0), EC 1.17.1.8
   H2O + NAD + tetrahydrodipicolinate <=> NADH + H+ + (2S,4S)-4-Hydroxy-2,3,4,5-tetrahydrodipicolinate  (cytosol_0)
   Genes: Pseudomonas_E_iridis_S13_bc10__testmultiplegenomes.RAST.CDS.3690

8. N-Succinyl-LL-2,6-diaminoheptanedioate amidohydrolase (rxn01973_c0), EC 3.5.1.18
   H2O + N-Succinyl-L-2,6-diaminopimelate <=> Succinate + LL-2,6-Diaminopimelate  (cytosol_0)
   Genes: Pseudomonas_E_iridis_S13_bc10__testmultiplegenomes.RAST.CDS.3351

9. LL-2,6-Diaminoheptanedioate 2-epimerase (rxn01974_c0), EC 5.1.1.7
   LL-2,6-Diaminopimelate <=> meso-2,6-Diaminopimelate  (cytosol_0)
   Genes: Pseudomonas_E_iridis_S13_bc10__testmultiplegenomes.RAST.CDS.1049 or Pseudomonas_E_iridis_S13_bc10__testmultiplegenomes.RAST.CDS.711 or Pseudomonas_E_iridis_S13_bc10__testmultiplegenomes.RAST.CDS.4745

10. UDP N acetylmuramoyl L alanyl D glutamate L meso 2 6 diaminoheptanedioate gamma ligase ADP forming (rxn02011_c0), EC 6.3.2.13
   ATP + meso-2,6-Diaminopimelate + UDP-N-acetylmuramoyl-L-alanyl-D-glutamate => ADP + Phosphate + H+ + UDP-N-acetylmuramoyl-L-alanyl-D-gamma-glutamyl-meso-2-6-diaminopimelate  (cytosol_0)
   Genes: Pseudomonas_E_iridis_S13_bc10__testmultiplegenomes.RAST.CDS.5605

11. UDP N acetylmuramoyl L alanyl D glutamyl meso 2 6 diaminoheptanedioate D alanyl D alanine ligaseADP forming (rxn03164_c0), EC 6.3.2.10, 6.3.2.15
   ATP + Ala-Ala + UDP-N-acetylmuramoyl-L-alanyl-D-gamma-glutamyl-meso-2-6-diaminopimelate => ADP + Phosphate + H+ + UDP-N-acetylmuramoyl-L-alanyl-D-glutamyl-6-carboxy-L-lysyl-D-alanyl- D-alanine  (cytosol_0)
   Genes: Pseudomonas_E_iridis_S13_bc10__testmultiplegenomes.RAST.CDS.5606

12. meso 2 6 diaminoheptanedioate carboxy lyase L lysine forming (rxn00313_c0), EC 4.1.1.20
   H+ + meso-2,6-Diaminopimelate => CO2 + L-Lysine  (cytosol_0)
   Genes: Pseudomonas_E_iridis_S13_bc10__testmultiplegenomes.RAST.CDS.4746